One subsystem of AGORA 1.03 Lactobacillus delbrueckii subsp. bulgaricus ATCC BAA-365, a genome-scale metabolic model of Lactobacillus delbrueckii subsp. bulgaricus ATCC BAA-365: 10 reactions and 5 genes.

reaction | equation | compartment | EC | gene rule | PMID
DCMP Deaminase | dCMP + H2O + H+ ⇌ dUMP + Ammonium | cytosol | 3.5.4.12 | 321956.5.peg.260 | -
5-Nucleotidase (dUMP) | dUMP + H2O → Deoxyuridine + phosphate | cytosol | 3.1.3.5, 3.1.3.89 | 321956.5.peg.1102 | -
DUTP Diphosphatase | dUTP + H2O → dUMP + H+ + Diphosphate | cytosol | 3.6.1.-, 3.6.1.23, 3.6.1.9 | 321956.5.peg.1384 | -
5-Nucleotidase (UMP) | H2O + UMP → phosphate + Uridine | cytosol | 3.1.3.5 | 321956.5.peg.1102 | -
Pyrimidine-Nucleoside Phosphorylase (Uracil) | phosphate + Uridine ⇌ alpha-D-Ribose 1-phosphate + uracil | cytosol | 2.4.2.2, 2.4.2.3 | 321956.5.peg.234 | -
5-Nucleotidase (dCMP) | dCMP + H2O → Deoxycytidine + phosphate | cytosol | 3.1.3.5, 3.1.3.89 | 321956.5.peg.1102 | -
Deoxycytidine Deaminase | Deoxycytidine + H2O + H+ → Deoxyuridine + Ammonium | cytosol | 3.5.4.5 | 321956.5.peg.1007 | -
5-Nucleotidase (CMP) | CMP + H2O → Cytidine + phosphate | cytosol | 3.1.3.5, 3.1.3.91 | 321956.5.peg.1102 | -
Cytidine Deaminase | Cytidine + H2O + H+ → Ammonium + Uridine | cytosol | 3.5.4.5 | 321956.5.peg.1007 | -
5-Nucleotidase (dTMP) | dTMP + H2O → phosphate + Thymidine | cytosol | 3.1.3.35, 3.1.3.5, 3.1.3.89 | 321956.5.peg.1102 | -

Genes: 321956.5.peg.1007, 321956.5.peg.260, 321956.5.peg.1384, 321956.5.peg.1102, 321956.5.peg.234

Subsystem: Pyrimidine catabolism